One subsystem of NL_bin_18_pep (JianfengLiu1/Biohydrogen_GEMs_iMeta), a genome-scale metabolic model of an organism or community that the file does not name: 4 reactions and 3 genes.
The model file names no subsystems; reactions are grouped by the subsystem or pathway that their identifiers have in BiGG, VMH, KEGG or MetaCyc, so a group may be only a fragment of its pathway.

reaction | equation | compartment | EC | gene rule | PMID
HMR 3951 | Sodium [extracellular space] + Sulfite [extracellular space] => Sodium [cytosol] + Sulfite [cytosol] | several | - | NL_bin_18_GM000422 | -
D sorbitol transport in via proton symport | H+ [extracellular space] + D-Sorbitol [extracellular space] => H+ [cytosol] + D-Sorbitol [cytosol] | several | - | - | -
Major Facilitator(MFS) TCDB:2.A.18.6.3 | L-Aspartate [extracellular space] + Sodium [extracellular space] => L-Aspartate [cytosol] + Sodium [cytosol] | several | - | NL_bin_18_GM000910 | -
Major Facilitator(MFS) TCDB:2.A.1.14.6 | Sodium [extracellular space] + Phosphate [extracellular space] => Sodium [cytosol] + Phosphate [cytosol] | several | - | NL_bin_18_GM001190 | -

Genes: NL_bin_18_GM000422, NL_bin_18_GM000910, NL_bin_18_GM001190

Subsystem: Secondary transporters